mycolate biosynthesis in an organism or community that the file does not name
Subsystem of output_orthofinder_from_IAI1 (PaulineGHG/aucomana), a genome-scale metabolic model of an organism or community that the file does not name. It holds 15 reactions and 7 genes.

reaction | equation | compartment | EC | gene rule | PMID
4.2.1.61-RXN: beta-hydroxydecanoyl thioester dehydrase | a (3R)-3-hydroxyhexadecanoyl-[acp] => H2O + a (2E)-hexadec-2-enoyl-[acp] | cytosol | - | c1090 | -
RXN-9663: trans hexadecenoyl-[acp] reductase | a (2E)-hexadec-2-enoyl-[acp] + NADH + H+ => a palmitoyl-[acp] + NAD+ | cytosol | - | c1759 | -
RXN-9632: 3-oxo-stearoyl-[acyl-carrier protein] synthase | a palmitoyl-[acp] + a malonyl-[acp] + H+ => a 3-oxooctadecanoyl-[acp] + CO2 + a soluble [acyl-carrier protein] | cytosol | - | (c1360) or (c1365) or (c2869) | -
RXN-9537: beta-hydroxydecanoyl thioester dehydrase | a (3R)-3-hydroxytetradecanoyl-[acp] => a (2E)-tetradec-2-enoyl-[acp] + H2O | cytosol | - | c1090 | -
RXN-9662: trans tetradec-2-enoyl-[acp] reductase | a (2E)-tetradec-2-enoyl-[acp] + NADH + H+ => a myristoyl-[acp] + NAD+ | cytosol | - | c1759 | -
RXN-9539: 3-oxo-palmitoyl-[acyl-carrier protein] synthase | a myristoyl-[acp] + a malonyl-[acp] + H+ => a 3-oxohexadecanoyl-[acp] + CO2 + a soluble [acyl-carrier protein] | cytosol | - | (c1360) or (c1365) or (c2869) | -
RXN-9634: beta-hydroxydecanoyl thioester dehydrase | a (3R)-3-hydroxyoctadecanoyl-[acp] => a (2E)-octadec-2-enoyl-[acp] + H2O | cytosol | - | c1090 | -
RXN-9635: trans-octadec-2-enoyl-[acyl-carrier-protein] reductase | a (2E)-octadec-2-enoyl-[acp] + NADH + H+ => a stearoyl-[acp] + NAD+ | cytosol | - | c1759 | -
RXN1G-1435: trehalose-6-phosphate phosphatase, biosynthetic | 6-O-α-mycolyl-trehalose 6-phosphate + H2O => α, α'-trehalose 6-α-mycolate + phosphate | cytosol | - | c2311 | -
RXN1G-1436: trehalose-6-phosphate phosphatase, biosynthetic | 6-O-cis-methoxy-mycolyl-trehalose 6-phosphate + H2O => trehalose-cis-methoxy-mono-mycolate + phosphate | cytosol | - | c2311 | -
RXN1G-1437: trehalose-6-phosphate phosphatase, biosynthetic | 6-O-trans-methoxy-mycolyl-trehalose 6-phosphate + H2O => trehalose-trans-methoxy-mono-mycolate + phosphate | cytosol | - | c2311 | -
RXN1G-1438: trehalose-6-phosphate phosphatase, biosynthetic | 6-O-cis-keto-mycolyl-trehalose 6-phosphate + H2O => trehalose-cis-keto-mono-mycolate + phosphate | cytosol | - | c2311 | -
RXN1G-1439: trehalose-6-phosphate phosphatase, biosynthetic | 6-O-trans-keto-mycolyl-trehalose 6-phosphate + H2O => trehalose-trans-keto-mono-mycolate + phosphate | cytosol | - | c2311 | -
RXN1G-2544: cis-cyclopropane-Δ19-37-hydroxy-38-methyl-C57:1-[acp] synthase | S-adenosyl-L-methionine + a cis-delta19-37-methoxy-38-methyl-C57:1-[acp] => a cis-methoxy-C59-meroacyl-[acp] + S-adenosyl-L-homocysteine + H+ | cytosol | - | c2055 | -
RXN1G-3641: cis-Δ21-39-hydroxy-40-methyl-C59:1-[acp] reductase | S-adenosyl-L-methionine + a cis-delta21-39-oxo-40-methyl-C59:1-[acp] => a cis-keto-C60-meroacyl-[acp] + S-adenosyl-L-homocysteine + H+ | cytosol | - | c2055 | -

Genes: c1090, c1360, c1365, c2869, c1759, c2311, c2055